Cardiolipin Biosynthesis CL(i-12:0/i-12:0/i-21:0/i-14:0) (SMP0051340, PW052248)

Organism: Homo sapiens
Category: Disease

Summary
Cardiolipin (CL) is an important component of the inner mitochondrial membrane where it constitutes about 20% of the total lipid composition. It is essential for the optimal function of numerous enzymes that are involved in mitochondrial energy metabolism. (Wikipedia) Cardiolipin biosynthesis occurs mainly in the mitochondria, but there also exists an alternative synthesis route for CDP-diacylglycerol that takes place in the endoplasmic reticulum. This second route may supplement this pathway. All membrane-localized enzymes are coloured dark green in the image. First, dihydroxyacetone phosphate (or glycerone phosphate) from glycolysis is used by the cytosolic enzyme glycerol-3-phosphate dehydrogenase [NAD(+)] to synthesize sn-glycerol 3-phosphate. Second, the mitochondrial outer membrane enzyme glycerol-3-phosphate acyltransferase esterifies an acyl-group to the sn-1 position of sn-glycerol 3-phosphate to form 1-acyl-sn-glycerol 3-phosphate (lysophosphatidic acid or LPA). Third, the enzyme 1-acyl-sn-glycerol-3-phosphate acyltransferase converts LPA into phosphatidic acid (PA or 1,2-diacyl-sn-glycerol 3-phosphate) by esterifying an acyl-group to the sn-2 position of the glycerol backbone. PA is then transferred to the inner mitochondrial membrane to continue cardiolipin synthesis. Fourth, magnesium-dependent phosphatidate cytidylyltransferase catalyzes the conversion of PA into CDP-diacylglycerol. Fifth, CDP-diacylglycerol--glycerol-3-phosphate 3-phosphatidyltransferase synthesizes phosphatidylglycerophosphate (PGP). Sixth, phosphatidylglycerophosphatase and protein-tyrosine phosphatase dephosphorylates PGP to form phosphatidylglycerol (PG). Last, cardiolipin synthase catalyzes the synthesis of cardiolipin by transferring a phosphatidyl group from a second CDP-diacylglycerol to PG. It requires a divalent metal cation cofactor. Newly synthesized cardiolipins undergo remodeling, a process carried out by the enzyme tafazzin. A mutated tafazzin gene disrupts this post-synthetic remodeling and causes Barth syndrome (BTHS), an X-linked human disease (PMID: 16973164). BTHS patients seem to lack acyl specificity and consequently, many potential cardiolipin species can exist (PMID: 16226238).

Steps
1. NADH + Dihydroxyacetone phosphate + Hydrogen Ion => NAD + Glycerol 3-phosphate; catalysed by Glycerol-3-phosphate dehydrogenase [NAD(+)], cytoplasmic (GPD1)
2. Isododecanoyl-CoA + Glycerol 3-phosphate => Coenzyme A + LPA(i-12:0/0:0); catalysed by Glycerol-3-phosphate acyltransferase 1, mitochondrial (GPAM)
3. LPA(i-12:0/0:0) + Isododecanoyl-CoA => Coenzyme A + PA(i-12:0/i-12:0); catalysed by 1-acyl-sn-glycerol-3-phosphate acyltransferase epsilon (AGPAT5)
4. PA(i-12:0/i-12:0) + Cytidine triphosphate => Pyrophosphate + CDP-DG(i-12:0/i-12:0); catalysed by Phosphatidate cytidylyltransferase 2 (CDS2); EC 2.7.7.41
5. CDP-DG(i-12:0/i-12:0) + Glycerol 3-phosphate => Cytidine monophosphate + PGP(i-12:0/i-12:0); catalysed by CDP-diacylglycerol--glycerol-3-phosphate 3-phosphatidyltransferase, mitochondrial (PGS1); EC 2.7.8.5
6. Water + PGP(i-12:0/i-12:0) => PG(i-12:0/i-12:0) + Phosphate; catalysed by Phosphatidylglycerophosphatase and protein-tyrosine phosphatase 1 (PTPMT1)
7. PG(i-12:0/i-12:0) + CDP-DG(i-21:0/i-14:0) => Cytidine monophosphate + CL(i-12:0/i-12:0/i-21:0/i-14:0); catalysed by Cardiolipin synthase (CRLS1)

Linked pathways
Glycolysis via Dihydroxyacetone phosphate

Proteins
Phosphatidate cytidylyltransferase 2 (CDS2, O95674); Cardiolipin synthase (CRLS1, Q9UJA2); CDP-diacylglycerol--glycerol-3-phosphate 3-phosphatidyltransferase, mitochondrial (PGS1, Q32NB8); Glycerol-3-phosphate acyltransferase 1, mitochondrial (GPAM, Q9HCL2); Glycerol-3-phosphate dehydrogenase [NAD(+)], cytoplasmic (GPD1, P21695); Phosphatidylglycerophosphatase and protein-tyrosine phosphatase 1 (PTPMT1, Q8WUK0); 1-acyl-sn-glycerol-3-phosphate acyltransferase epsilon (AGPAT5, Q9NUQ2)

Metabolites
CDP-DG(i-12:0/i-12:0); CDP-DG(i-21:0/i-14:0); CL(i-12:0/i-12:0/i-21:0/i-14:0); Coenzyme A; Cytidine monophosphate; Cytidine triphosphate; Dihydroxyacetone phosphate; Glycerol 3-phosphate; Hydrogen Ion; Isododecanoyl-CoA; LPA(i-12:0/0:0); NAD; NADH; PA(i-12:0/i-12:0); PG(i-12:0/i-12:0); PGP(i-12:0/i-12:0); Phosphate; Pyrophosphate; Water

References
PMID 16678169, PMID 21173190, PMID 22409430, PMID 18238778, PMID 16460752, PMID 24549054, PMID 7772607, PMID 14702039, PMID 17974005